One subsystem of KBase model GCF_000019945.1, a genome-scale metabolic model of Methylorubrum populi BJ001: 4 reactions and 4 genes.
The model file names no subsystems; reactions are grouped by the subsystem or pathway that their identifiers have in BiGG, VMH, KEGG or MetaCyc, so a group may be only a fragment of its pathway.

reaction | equation | compartment | EC | gene rule | PMID
Acetyl-CoA:maltose O-acetyltransferase | Acetyl-CoA + Maltose → CoA + Acetyl-maltose | cytosol | 2.3.1.79 | MPOP_RS23550 | -
Glycolate oxidase | Glycolate + Ubiquinone-8 ⇌ Glyoxalate + Ubiquinol-8 | cytosol | - | glcE [MPOP_RS26345] and MPOP_RS16655 and MPOP_RS04315 | -
Glycolate oxidase | Glycolate + Menaquinone 8 → Glyoxalate + Menaquinol 8 | cytosol | - | glcE [MPOP_RS26345] and MPOP_RS16655 and MPOP_RS04315 | -
Glycolate oxidase | Glycolate + 2-Demethylmenaquinone 8 → Glyoxalate + 2-Demethylmenaquinol 8 | cytosol | - | glcE [MPOP_RS26345] and MPOP_RS16655 and MPOP_RS04315 | -

Genes: MPOP_RS23550, glcE, MPOP_RS16655, MPOP_RS04315

Subsystem: Alternate Carbon Metabolism